A KEGG organism pathway
Organism: Heyndrickxia coagulans 36D1 (Prokaryotes > Bacteria > Bacilli > Heyndrickxia)
Derived from the reference map by orthology, which does not show that the pathway is active here.

## Reaction sequence 1
(1) D-Galactose <=> alpha-D-Galactose (R10619, EC 5.1.3.3). Catalysed by aldose 1-epimerase: Bcoa_0542.
(2) alpha-D-Galactose => alpha-D-Galactose 1-phosphate. ATP + alpha-D-Galactose <=> ADP + alpha-D-Galactose 1-phosphate (R01092, EC 2.7.1.6). Catalysed by galactokinase: Bcoa_0545.
(3) alpha-D-Galactose 1-phosphate + UDP-glucose <=> UDP-alpha-D-galactose + D-Glucose 1-phosphate. UDP-glucose + alpha-D-Galactose 1-phosphate <=> D-Glucose 1-phosphate + UDP-alpha-D-galactose (R00955, EC 2.7.7.12). Catalysed by UDPglucose--hexose-1-phosphate uridylyltransferase: Bcoa_0543.
(4) UDP-alpha-D-galactose <=> UDP-glucose. UDP-glucose <=> UDP-alpha-D-galactose (R00291, EC 5.1.3.2). Catalysed by UDP-glucose 4-epimerase: Bcoa_0544.

## Further reactions
  D-Tagatose 6-phosphate <=> D-Tagatose 1,6-bisphosphate. D-Tagatose 6-phosphate + ATP <=> D-Tagatose 1,6-bisphosphate + ADP (R03236, EC 2.7.1.11). Catalysed by 6-phosphofructokinase 1: Bcoa_2516.
  D-Tagatose 6-phosphate <=> D-Tagatose 1,6-bisphosphate. CTP + D-Tagatose 6-phosphate <=> CDP + D-Tagatose 1,6-bisphosphate (R03237, EC 2.7.1.11). Catalysed by 6-phosphofructokinase 1: Bcoa_2516.
  D-Tagatose 6-phosphate <=> D-Tagatose 1,6-bisphosphate. UTP + D-Tagatose 6-phosphate <=> UDP + D-Tagatose 1,6-bisphosphate (R03238, EC 2.7.1.11). Catalysed by 6-phosphofructokinase 1: Bcoa_2516.
  D-Tagatose 6-phosphate <=> D-Tagatose 1,6-bisphosphate. ITP + D-Tagatose 6-phosphate <=> IDP + D-Tagatose 1,6-bisphosphate (R03239, EC 2.7.1.11). Catalysed by 6-phosphofructokinase 1: Bcoa_2516.
  alpha-D-Glucose <=> alpha-D-Glucose 6-phosphate. ATP + alpha-D-Glucose <=> ADP + alpha-D-Glucose 6-phosphate (R01786, EC 2.7.1.2). Catalysed by glucokinase: Bcoa_2809.
  Galactan => D-Galactose. Galactan + H2O <=> D-Galactose + Galactan (R01105, EC 3.2.1.23). Catalysed by beta-galactosidase: Bcoa_0772.
  alpha-D-Galactosyl-(1->3)-1D-myo-inositol <=> D-Galactose + myo-Inositol. alpha-D-Galactosyl-(1->3)-1D-myo-inositol + H2O <=> myo-Inositol + D-Galactose (R01194, EC 3.2.1.22). Catalysed by alpha-galactosidase: Bcoa_0573.
  Raffinose => Sucrose. Raffinose + H2O <=> D-Galactose + Sucrose (R01103, EC 3.2.1.22). Catalysed by alpha-galactosidase: Bcoa_0573.
  Sucrose => D-Glucose + D-Fructose. Sucrose + H2O <=> D-Fructose + D-Glucose (R00801, EC 3.2.1.10). Catalysed by oligo-1,6-glucosidase: Bcoa_1487, Bcoa_1494.
  Melibiose => D-Galactose + D-Glucose. Melibiose + H2O <=> D-Galactose + D-Glucose (R01101, EC 3.2.1.22). Catalysed by alpha-galactosidase: Bcoa_0573.
  Stachyose => D-Galactose + Raffinose. Stachyose + H2O <=> Raffinose + D-Galactose (R03634, EC 3.2.1.22). Catalysed by alpha-galactosidase: Bcoa_0573.
  D-Gal alpha 1->6D-Gal alpha 1->6D-Glucose => Melibiose + D-Galactose. D-Gal alpha 1->6D-Gal alpha 1->6D-Glucose + H2O <=> D-Galactose + Melibiose (R05549, EC 3.2.1.22). Catalysed by alpha-galactosidase: Bcoa_0573.
  D-Glucose 1-phosphate <=> UDP-glucose. UTP + D-Glucose 1-phosphate <=> Diphosphate + UDP-glucose (R00289, EC 2.7.7.9). Catalysed by UTP--glucose-1-phosphate uridylyltransferase: Bcoa_0624, Bcoa_0881.
  D-Glucose 1-phosphate <=> alpha-D-Glucose 6-phosphate (R00959, EC 5.4.2.2). Catalysed by phosphoglucomutase: Bcoa_0672.
  3-beta-D-Galactosyl-sn-glycerol <=> Glycerol + D-Galactose. 3-beta-D-Galactosyl-sn-glycerol + H2O <=> D-Galactose + Glycerol (R01104, EC 3.2.1.22). Catalysed by alpha-galactosidase: Bcoa_0573.
  Epimelibiose <=> D-Mannose + D-Galactose. Epimelibiose + H2O <=> D-Mannose + D-Galactose (R01329, EC 3.2.1.22). Catalysed by alpha-galactosidase: Bcoa_0573.
  Melibiitol <=> D-Sorbitol + D-Galactose. Melibiitol + H2O <=> D-Sorbitol + D-Galactose (R02926, EC 3.2.1.22). Catalysed by alpha-galactosidase: Bcoa_0573.
  N-Acetyl-D-galactosamine => N-Acetyl-D-galactosamine 6-phosphate. N-Acetyl-D-galactosamine + Protein N(pi)-phospho-L-histidine <=> N-Acetyl-D-galactosamine 6-phosphate + Protein histidine (R08366, EC 2.7.1.-). Catalysed by N-acetylgalactosamine PTS system EIIA component: Bcoa_0842.
  D-Galactosamine => D-Galactosamine 6-phosphate. D-Galactosamine + Protein N(pi)-phospho-L-histidine <=> D-Galactosamine 6-phosphate + Protein histidine (R08367, EC 2.7.1.-). Catalysed by N-acetylgalactosamine PTS system EIIA component: Bcoa_0842; galactosamine PTS system EIIB component: Bcoa_0839; galactosamine PTS system EIIC component: Bcoa_0840; galactosamine PTS system EIID component: Bcoa_0841.

Name of this pathway: Galactose metabolism - Heyndrickxia coagulans 36D1
KEGG pathway bag00052
Class: Metabolism > Carbohydrate metabolism

## Modules complete in this genome
  Galactose degradation, Leloir pathway, galactose => alpha-D-glucose-1P (M00632)
  UDP-Gal biosynthesis, Gal => UDP-Gal (M00554)
